One subsystem of workspaceFinalTests12thSep (franciscozorrilla/Chalmers-iGEM2018), a genome-scale metabolic model of an organism or community that the file does not name: 12 reactions.

- heptadecanoyl-CoA + malonyl-CoA -> 3-oxononadecanoyl-CoA + CO2 + CoA in the system. Very-Long-Chain 3-Oxoacyl Coenzyme A Synthase (EC 2.3.1.199), no gene assigned.
- 3-oxononadecanoyl-CoA + H+ + NADPH -> 3-hydroxynonadecanoyl-CoA + NADP+ in the system. Very-Long-Chain 3-Oxoacyl Coenzyme A Reductase (EC 1.1.1.330), no gene assigned.
- 3-hydroxynonadecanoyl-CoA -> (2E)-nonadecenoyl-CoA + H2O in the system. Very-Long-Chain (3R)-3-Hydroxyacyl Coenzyme A Dehydratase (EC 4.2.1.134), no gene assigned.
- (2E)-nonadecenoyl-CoA + H+ + NADPH -> NADP+ + nonadecanoyl-CoA in the system. Very-Long-Chain Enoyl Coenzyme A Reductase (EC 1.3.1.93), no gene assigned.
- malonyl-CoA + nonadecanoyl-CoA -> 3-oxoheneicosanoyl-CoA + CO2 + CoA in the system. Very-Long-Chain 3-Oxoacyl Coenzyme A Synthase (EC 2.3.1.199), no gene assigned.
- 3-oxoheneicosanoyl-CoA + H+ + NADPH -> 3-hydroxyheneicosanoyl-CoA + NADP+ in the system. Very-Long-Chain 3-Oxoacyl Coenzyme A Reductase (EC 1.1.1.330), no gene assigned.
- 3-hydroxyheneicosanoyl-CoA -> (2E)-heneicosenoyl-CoA + H2O in the system. Very-Long-Chain (3R)-3-Hydroxyacyl Coenzyme A Dehydratase (EC 4.2.1.134), no gene assigned.
- (2E)-heneicosenoyl-CoA + H+ + NADPH -> heneicosanoyl-CoA + NADP+ in the system. Very-Long-Chain Enoyl Coenzyme A Reductase (EC 1.3.1.93), no gene assigned.
- heneicosanoyl-CoA + malonyl-CoA -> 3-oxotricosanoyl-CoA + CO2 + CoA in the system. Very-Long-Chain 3-Oxoacyl Coenzyme A Synthase (EC 2.3.1.199), no gene assigned.
- 3-oxotricosanoyl-CoA + H+ + NADPH -> 3-hydroxytricosanoyl-CoA + NADP+ in the system. Very-Long-Chain 3-Oxoacyl Coenzyme A Reductase (EC 1.1.1.330), no gene assigned.
- 3-hydroxytricosanoyl-CoA -> (2E)-tricosenoyl-CoA + H2O in the system. Very-Long-Chain (3R)-3-Hydroxyacyl Coenzyme A Dehydratase (EC 4.2.1.134), no gene assigned.
- (2E)-tricosenoyl-CoA + H+ + NADPH -> NADP+ + tricosanoyl-CoA in the system. Very-Long-Chain Enoyl Coenzyme A Reductase (EC 1.3.1.93), no gene assigned.

Subsystem: Fatty acid elongation (odd-chain)